AGORA2 Escherichia coli O103H2 str CVM9450: Benzoate degradation
Organism: Escherichia coli O103H2 str CVM9450
3 reactions and 2 genes.

- CoA + 3-Oxoadipyl-CoA => Acetyl-CoA + Succinyl-CoA in the cytosol. 3-oxoadipyl-CoA thiolase (EC 2.3.1.174), no gene assigned.
- cis-1,2-dihydroxycyclohexa-3,5-diene-1-carboxylate + NAD+ => Catechol + CO2 + H+ + NADH in the cytosol. 1,2-dihydrodihydroxybenzoate dehydrogenase (EC 1.3.1.25), encoded by WP_000347627.1.
- Benzoylformate + H+ <=> Benzaldehyde + CO2 in the cytosol. benzoylformate carboxy-lyase, encoded by BD93_RS17235.